One subsystem of SRR9220337.asm1 (Gibbons-Lab/2021_microbiome_course_data), a genome-scale metabolic model of an organism or community that the file does not name: 412 reactions and 335 genes (part 2 of 3).
The model file names no subsystems; reactions are grouped by the subsystem or pathway that their identifiers have in BiGG, VMH, KEGG or MetaCyc, so a group may be only a fragment of its pathway.

reaction | equation | compartment | EC | gene rule | PMID
D-glucarate transport via proton symport, reversible (periplasm) | D-Glucarate [periplasm] + H+ [periplasm] → D-Glucarate [cytosol] + H+ [cytosol] | several | - | k141_196_15 or k141_285_30 or k141_466_68 or k141_551_28 | -
D-glucuronate transport via proton symport, reversible (periplasm) | D-Glucuronate [periplasm] + H+ [periplasm] → D-Glucuronate [cytosol] + H+ [cytosol] | several | - | k141_196_48 or k141_29_30 or (k141_44_2 and k141_558_69) | -
D-glucose transport via ABC system (periplasm) | ATP [cytosol] + D-Glucose [periplasm] + H2O [cytosol] → ADP [cytosol] + D-Glucose [cytosol] + H+ [cytosol] + Phosphate [cytosol] | several | 3.6.3.17 | (k141_744_32 and k141_744_33) or (k141_524_38 and k141_524_39 and k141_524_40) | -
D-glucose transport in via proton symport (periplasm) | D-Glucose [periplasm] + H+ [periplasm] → D-Glucose [cytosol] + H+ [cytosol] | several | - | k141_248_21 or k141_630_25 | -
L-glutamine transport via ABC system (periplasm) | ATP [cytosol] + L-Glutamine [periplasm] + H2O [cytosol] → ADP [cytosol] + L-Glutamine [cytosol] + H+ [cytosol] + Phosphate [cytosol] | several | 3.6.3.21 | (k141_289_2 and k141_635_2) or (k141_644_26 and k141_644_27 and k141_644_28) | -
L-glutamate transport via ABC system (periplasm) | ATP [cytosol] + L-Glutamate [periplasm] + H2O [cytosol] → ADP [cytosol] + L-Glutamate [cytosol] + H+ [cytosol] + Phosphate [cytosol] | several | 3.6.3.21 | (k141_289_2 and k141_289_3 and k141_289_4 and k141_289_5) or (k141_680_3 and k141_680_4 and k141_680_5 and k141_680_6) | -
4-aminobutyrate/glutamate antiport (periplasm) | 4-Aminobutanoate [cytosol] + L-Glutamate [periplasm] ⇌ 4-Aminobutanoate [periplasm] + L-Glutamate [cytosol] | several | - | k141_699_34 | -
4-aminobutyrate transport in via proton symport (periplasm) | 4-Aminobutanoate [periplasm] + H+ [periplasm] → 4-Aminobutanoate [cytosol] + H+ [cytosol] | several | - | k141_518_5 | -
L-glutamate transport via proton symport, reversible (periplasm) | L-Glutamate [periplasm] + H+ [periplasm] → L-Glutamate [cytosol] + H+ [cytosol] | several | - | k141_417_25 or k141_44_2 | -
Na+/glutamate symport (periplasm) | L-Glutamate [periplasm] + Sodium [periplasm] → L-Glutamate [cytosol] + Sodium [cytosol] | several | - | k141_285_67 or k141_44_2 | -
Glyceraldehyde facilitated diffusion (periplasm) | D-Glyceraldehyde [periplasm] ⇌ D-Glyceraldehyde [cytosol] | several | - | k141_29_48 | -
Sn-Glycerol 2-phosphate transport via ABC system (periplasm) | ATP [cytosol] + Glycerol 2-phosphate [periplasm] + H2O [cytosol] → ADP [cytosol] + Glycerol 2-phosphate [cytosol] + H+ [cytosol] + Phosphate [cytosol] | several | - | k141_744_30 and k141_744_31 and k141_744_32 and k141_744_33 | -
Sn-Glycerol 3-phosphate transport via ABC system (periplasm) | ATP [cytosol] + Glycerol 3-phosphate [periplasm] + H2O [cytosol] → ADP [cytosol] + Glycerol 3-phosphate [cytosol] + H+ [cytosol] + Phosphate [cytosol] | several | 3.6.3.20 | k141_744_30 and k141_744_31 and k141_744_32 and k141_744_33 | -
Glycerol-3-phosphate : phosphate antiporter (periplasm) | Glycerol 3-phosphate [periplasm] + Phosphate [cytosol] → Glycerol 3-phosphate [cytosol] + Phosphate [periplasm] | several | - | k141_466_62 | -
D-glycerate transport via proton symport, reversible (periplasm) | (R)-Glycerate [periplasm] + H+ [periplasm] → (R)-Glycerate [cytosol] + H+ [cytosol] | several | - | k141_196_15 or k141_551_28 | -
Glycolate transport via proton symport, reversible (periplasm) | Glycolate [periplasm] + H+ [periplasm] → Glycolate [cytosol] + H+ [cytosol] | several | - | k141_269_39 or k141_285_135 | -
Glycolate transport via sodium symport (periplasm) | Glycolate [periplasm] + Sodium [periplasm] → Glycolate [cytosol] + Sodium [cytosol] | several | - | k141_417_15 | -
Glycerol transport via channel (periplasm) | Glycerol [cytosol] ⇌ Glycerol [periplasm] | several | - | k141_29_48 (can also be spontaneous) | -
Guanine transport in via proton symport (periplasm) | Guanine [periplasm] + H+ [periplasm] → Guanine [cytosol] + H+ [cytosol] | several | - | k141_285_56 or k141_285_66 or k141_285_8 or k141_687_24 | -
Guanine transport via diffusion (periplasm) | Guanine [periplasm] ⇌ Guanine [cytosol] | several | - | k141_285_66 or k141_417_11 or k141_687_21 | -
H2O transport via diffusion (periplasm) | H2O [periplasm] ⇌ H2O [cytosol] | several | - | k141_655_76 (can also be spontaneous) | -
H2s transport (periplasm) | Hydrogen sulfide [cytosol] → Hydrogen sulfide [periplasm] | several | - | none (spontaneous) | -
Hydrogen transport diffusion (periplasm) | Hydrogen [periplasm] ⇌ Hydrogen [cytosol] | several | - | (k141_16_35 and k141_466_103) (can also be spontaneous) | -
S 3 Hydroxyacetylthio acid transport diffusion C40   periplasm | 3 Hydroxy 4 acetylthiobutanoic acid [periplasm] ⇌ 3 Hydroxy 4 acetylthiobutanoic acid [cytosol] | several | - | - | -
3-hydroxycinnamic acid transport via proton symport, reversible (periplasm) | 3-hydroxycinnamic acid [periplasm] + H+ [periplasm] → 3-hydroxycinnamic acid [cytosol] + H+ [cytosol] | several | - | k141_678_34 | -
Hexanoate transport via proton symport, reversible (periplasm) | H+ [periplasm] + Hexanoate (n-C6:0) [periplasm] → H+ [cytosol] + Hexanoate (n-C6:0) [cytosol] | several | - | k141_466_46 | -
Mercury  Hg2  transport via diffusion  periplasm to cytoplasm | Mercury charged 2 [periplasm] → Mercury charged 2 [cytosol] | several | - | - | -
L-histidine transport via ABC system (periplasm) | ATP [cytosol] + H2O [cytosol] + L-Histidine [periplasm] → ADP [cytosol] + H+ [cytosol] + L-Histidine [cytosol] + Phosphate [cytosol] | several | 3.6.3.21 | (k141_744_27 and k141_744_28 and k141_744_29) or (k141_289_2 and k141_289_3 and k141_289_4 and k141_289_5) or (k141_466_126 and k141_466_127 and k141_466_128 and k141_466_129) | -
L-histidine reversible transport via proton symport (periplasm) | H+ [periplasm] + L-Histidine [periplasm] → H+ [cytosol] + L-Histidine [cytosol] | several | - | k141_624_92 or k141_744_10 | -
L-homoserineserine efflux via proton symport | H+ [periplasm] + L-Homoserine [cytosol] → H+ [cytosol] + L-Homoserine [periplasm] | several | - | k141_644_30 or k141_647_25 | -
3-(3-hydroxyphenyl)propionate transport via proton symport, reversible (periplasm) | 3-(3-hydroxy-phenyl)propionate [periplasm] + H+ [periplasm] → 3-(3-hydroxy-phenyl)propionate [cytosol] + H+ [cytosol] | several | - | k141_678_34 | -
Hypoxanthine transport in via proton symport (periplasm) | H+ [periplasm] + Hypoxanthine [periplasm] → H+ [cytosol] + Hypoxanthine [cytosol] | several | - | k141_285_56 or k141_285_8 | -
Hypoxanthine transport (periplasm) | Hypoxanthine [periplasm] ⇌ Hypoxanthine [cytosol] | several | - | k141_417_11 or k141_687_21 | -
Citrate transport via sodium symport  periplasm | Isocitrate [periplasm] + Sodium [periplasm] → Isocitrate [cytosol] + Sodium [cytosol] | several | - | k141_397_2 | -
Isocitrate transport in via proton symport | H+ [periplasm] + Isocitrate [periplasm] → H+ [cytosol] + Isocitrate [cytosol] | several | - | k141_653_12 | -
Isocitrate transport periplasm | Isocitrate [periplasm] → Isocitrate [cytosol] | several | - | k141_397_2 | -
L-idonate transport via proton symport, reversible (periplasm) | H+ [periplasm] + L-Idonate [periplasm] → H+ [cytosol] + L-Idonate [cytosol] | several | 3.6.3 | k141_293_29 | -
Indole transport via proton symport, irreversible (periplasm) | H+ [periplasm] + Indole [periplasm] → H+ [cytosol] + Indole [cytosol] | several | - | k141_578_91 or (k141_237_44 and k141_289_9) or (k141_289_8 and k141_289_9) or (k141_344_11 and k141_578_91) or (k141_237_44 and k141_289_8 and k141_289_9) | -
Indole transport via proton symport, reversible (periplasm) | H+ [periplasm] + Indole [periplasm] → H+ [cytosol] + Indole [cytosol] | several | - | k141_289_105 | -
Na+/myo-inositol symporter (periplasm) | Myo-Inositol [periplasm] + Sodium [periplasm] → Myo-Inositol [cytosol] + Sodium [cytosol] | several | - | k141_285_41 | -
Isethionate transport via ABC system (periplasm) | ATP [cytosol] + H2O [cytosol] + Isethionic acid [periplasm] → ADP [cytosol] + H+ [cytosol] + Isethionic acid [cytosol] + Phosphate [cytosol] | several | - | k141_655_136 or k141_678_43 or (k141_655_133 and k141_655_136) or (k141_678_43 and k141_678_44) or (k141_655_133 and k141_655_134 and k141_655_136) or (k141_678_42 and k141_678_43 and k141_678_44) | -
L-alanyl-D-glutamate transport in via proton symport (periplasm) | L-alanine-D-glutamate [periplasm] + H+ [periplasm] → L-alanine-D-glutamate [cytosol] + H+ [cytosol] | several | - | k141_19_4 or k141_286_12 or k141_691_2 or k141_693_57 | -
L-alanyl-L-glutamate transport in via proton symport (periplasm) | L-alanine-L-glutamate [periplasm] + H+ [periplasm] → L-alanine-L-glutamate [cytosol] + H+ [cytosol] | several | - | k141_19_4 or k141_286_12 or k141_691_2 or k141_693_57 | -
Lipoate transport via proton symport (periplasm) | H+ [periplasm] + Lipoate [periplasm] → H+ [cytosol] + Lipoate [cytosol] | several | - | - | -
L-Lyxose transport via proton symport (periplasm) | H+ [periplasm] + L-Lyxose [periplasm] → H+ [cytosol] + L-Lyxose [cytosol] | several | - | k141_29_28 | -
L-lactate reversible transport via proton symport (periplasm) | H+ [periplasm] + L-Lactate [periplasm] → H+ [cytosol] + L-Lactate [cytosol] | several | - | k141_269_39 or k141_285_135 | -
D-Malate transport via proton symport (2 H) (periplasm) | 2 H+ [periplasm] + D-Malate [periplasm] → 2 H+ [cytosol] + D-Malate [cytosol] | several | - | k141_662_4 | -
Maltohexaose transport via ABC system (periplasm) | ATP [cytosol] + H2O [cytosol] + Maltohexaose [periplasm] → ADP [cytosol] + H+ [cytosol] + Maltohexaose [cytosol] + Phosphate [cytosol] | several | - | k141_248_22 and k141_248_23 and k141_248_24 and k141_248_25 | -
Maltopentaose transport via ABC system (periplasm) | ATP [cytosol] + H2O [cytosol] + Maltopentaose [periplasm] → ADP [cytosol] + H+ [cytosol] + Maltopentaose [cytosol] + Phosphate [cytosol] | several | - | k141_248_22 and k141_248_23 and k141_248_24 and k141_248_25 | -
Maltotriose transport via ABC system (periplasm) | ATP [cytosol] + H2O [cytosol] + Maltotriose [periplasm] → ADP [cytosol] + H+ [cytosol] + Maltotriose [cytosol] + Phosphate [cytosol] | several | 3.6.3 | k141_248_22 and k141_248_23 and k141_248_24 and k141_248_25 | -
Maltotetraose transport via ABC system (periplasm) | ATP [cytosol] + H2O [cytosol] + Maltotetraose [periplasm] → ADP [cytosol] + H+ [cytosol] + Maltotetraose [cytosol] + Phosphate [cytosol] | several | 3.6.3 | k141_248_22 and k141_248_23 and k141_248_24 and k141_248_25 | -
Maltose transport via ABC system (periplasm) | ATP [cytosol] + H2O [cytosol] + Maltose [periplasm] → ADP [cytosol] + H+ [cytosol] + Maltose [cytosol] + Phosphate [cytosol] | several | 3.6.3.19 | k141_248_22 and k141_248_23 and k141_248_24 and k141_248_25 | -
Malate transport via proton symport (2 H) (periplasm) | 2 H+ [periplasm] + L-Malate [periplasm] → 2 H+ [cytosol] + L-Malate [cytosol] | several | - | k141_662_4 | -
Malate transport via proton symport (3 H) (periplasm) | 3 H+ [periplasm] + L-Malate [periplasm] → 3 H+ [cytosol] + L-Malate [cytosol] | several | - | k141_417_73 or k141_558_4 | -
Mannose-6-phosphate transport via phosphate antiport (periplasm) | D-Mannose 6-phosphate [periplasm] + 2 Phosphate [cytosol] → D-Mannose 6-phosphate [cytosol] + 2 Phosphate [periplasm] | several | - | k141_285_54 | -
Methanol reversible transport via diffusion (periplasm) | Methanol [periplasm] ⇌ Methanol [cytosol] | several | - | none (spontaneous) | -
D-methionine transport via ABC system (periplasm) | ATP [cytosol] + H2O [cytosol] + D-Methionine [periplasm] → ADP [cytosol] + H+ [cytosol] + D-Methionine [cytosol] + Phosphate [cytosol] | several | - | (k141_624_179 and k141_624_180) or (k141_624_178 and k141_624_179 and k141_624_180) | -
1-O-methyl-Beta-D-glucuronate transport via proton symport (periplasm) | H+ [periplasm] + 1-O-methyl-Beta-D-glucuronate [periplasm] → H+ [cytosol] + 1-O-methyl-Beta-D-glucuronate [cytosol] | several | - | k141_693_38 | -
L-methionine S-oxide transport via ABC system (periplasm) | ATP [cytosol] + H2O [cytosol] + L-Methionine Sulfoxide [periplasm] → ADP [cytosol] + H+ [cytosol] + L-Methionine Sulfoxide [cytosol] + Phosphate [cytosol] | several | - | - | -
L-methionine R-oxide transport via ABC system (periplasm) | ATP [cytosol] + H2O [cytosol] + L-methionine-R-sulfoxide [periplasm] → ADP [cytosol] + H+ [cytosol] + L-methionine-R-sulfoxide [cytosol] + Phosphate [cytosol] | several | - | - | -
Magnesium transport in via proton symport (periplasm) | H+ [periplasm] + Magnesium [periplasm] → H+ [cytosol] + Magnesium [cytosol] | several | - | k141_647_35 | -
S-methylmethionine permease (periplasm) | H+ [periplasm] + S-Methyl-L-methionine [periplasm] → H+ [cytosol] + S-Methyl-L-methionine [cytosol] | several | - | k141_524_46 | -
Methanesulfonate transport via ABC system (periplasm) | ATP [cytosol] + H2O [cytosol] + Methanesulfonate [periplasm] → ADP [cytosol] + H+ [cytosol] + Methanesulfonate [cytosol] + Phosphate [cytosol] | several | - | k141_655_136 or k141_678_43 or (k141_655_133 and k141_655_136) or (k141_678_43 and k141_678_44) or (k141_655_133 and k141_655_134 and k141_655_136) or (k141_678_42 and k141_678_43 and k141_678_44) | -
Passive diffusion | M-Xylene [periplasm] ⇌ M-Xylene [cytosol] | several | - | - | -
Nicotinic acid transport via proton symport  periplasm | H+ [periplasm] + Nicotinate [periplasm] → H+ [cytosol] + Nicotinate [cytosol] | several | - | k141_688_68 | -
Ammonia transport out via proton antiport | H+ [periplasm] + Ammonium [cytosol] → H+ [cytosol] + Ammonium [periplasm] | several | - | k141_338_19 | -
NMN permease (periplasm) | NMN [periplasm] → NMN [cytosol] | several | - | k141_19_40 | -
Nitrate transport via ABC system (periplasm) | ATP [cytosol] + H2O [cytosol] + Nitrate [periplasm] → ADP [cytosol] + H+ [cytosol] + Nitrate [cytosol] + Phosphate [cytosol] | several | 3.6.3.26 | (k141_655_133 and k141_678_44) or (k141_655_134 and k141_678_43) or (k141_678_43 and k141_678_44) | -
Nitrate transport in via proton symport (periplasm) | H+ [periplasm] + Nitrate [periplasm] → H+ [cytosol] + Nitrate [cytosol] | several | - | k141_699_9 | -
Oxaloacetate transport via proton symport 2 H  periplasm | 2 H+ [periplasm] + Oxaloacetate [periplasm] → 2 H+ [cytosol] + Oxaloacetate [cytosol] | several | - | k141_662_4 | -
Orotate transport via proton symport (2 H) (periplasm) | 2 H+ [periplasm] + Orotate [periplasm] → 2 H+ [cytosol] + Orotate [cytosol] | several | - | k141_662_4 | -
Phosphatidate transport via ABC system (n-C12:0, periplasm) | ATP [cytosol] + H2O [cytosol] + 1,2-didodecanoyl-sn-glycerol 3-phosphate [cytosol] → ADP [cytosol] + H+ [cytosol] + 1,2-didodecanoyl-sn-glycerol 3-phosphate [periplasm] + Phosphate [cytosol] | several | - | k141_655_114 | -
Phosphatidate transport via ABC system (n-C14:0, periplasm) | ATP [cytosol] + H2O [cytosol] + 1,2-ditetradecanoyl-sn-glycerol 3-phosphate [cytosol] → ADP [cytosol] + H+ [cytosol] + 1,2-ditetradecanoyl-sn-glycerol 3-phosphate [periplasm] + Phosphate [cytosol] | several | - | k141_655_114 | -
Phosphatidate transport via ABC system (n-C14:1, periplasm) | ATP [cytosol] + H2O [cytosol] + 1,2-ditetradec-7-enoyl-sn-glycerol 3-phosphate [cytosol] → ADP [cytosol] + H+ [cytosol] + 1,2-ditetradec-7-enoyl-sn-glycerol 3-phosphate [periplasm] + Phosphate [cytosol] | several | - | k141_655_114 | -
Phosphatidate transport via ABC system (n-C16:0, periplasm) | ATP [cytosol] + H2O [cytosol] + 1,2-dihexadecanoyl-sn-glycerol 3-phosphate [cytosol] → ADP [cytosol] + H+ [cytosol] + 1,2-dihexadecanoyl-sn-glycerol 3-phosphate [periplasm] + Phosphate [cytosol] | several | - | k141_655_114 | -
Phosphatidate transport via ABC system (n-C16:1, periplasm) | ATP [cytosol] + H2O [cytosol] + 1,2-dihexadec-9-enoyl-sn-glycerol 3-phosphate [cytosol] → ADP [cytosol] + H+ [cytosol] + 1,2-dihexadec-9-enoyl-sn-glycerol 3-phosphate [periplasm] + Phosphate [cytosol] | several | - | k141_655_114 | -
Phosphatidate transport via ABC system (n-C18:0, periplasm) | ATP [cytosol] + H2O [cytosol] + 1,2-dioctadecanoyl-sn-glycerol 3-phosphate [cytosol] → ADP [cytosol] + H+ [cytosol] + 1,2-dioctadecanoyl-sn-glycerol 3-phosphate [periplasm] + Phosphate [cytosol] | several | - | k141_655_114 | -
Phosphatidate transport via ABC system (n-C18:1, periplasm) | ATP [cytosol] + H2O [cytosol] + 1,2-dioctadec-11-enoyl-sn-glycerol 3-phosphate [cytosol] → ADP [cytosol] + H+ [cytosol] + 1,2-dioctadec-11-enoyl-sn-glycerol 3-phosphate [periplasm] + Phosphate [cytosol] | several | - | k141_655_114 | -
Phenylacetic acid transport via sodium symport MSF | Sodium [periplasm] + Phenylacetic acid [periplasm] ⇌ Sodium [cytosol] + Phenylacetic acid [cytosol] | several | - | k141_417_15 | -
Phosphatidylethanolamine transport via ABC system (n-C12:0, periplasm) | ATP [cytosol] + H2O [cytosol] + Phosphatidylethanolamine (didodecanoyl, n-C12:0) [cytosol] → ADP [cytosol] + H+ [cytosol] + Phosphatidylethanolamine (didodecanoyl, n-C12:0) [periplasm] + Phosphate [cytosol] | several | - | k141_655_114 | -
Phosphatidylethanolamine transport via ABC system (n-C14:0, periplasm) | ATP [cytosol] + H2O [cytosol] + Phosphatidylethanolamine (ditetradecanoyl, n-C14:0) [cytosol] → ADP [cytosol] + H+ [cytosol] + Phosphatidylethanolamine (ditetradecanoyl, n-C14:0) [periplasm] + Phosphate [cytosol] | several | - | k141_655_114 | -
Phosphatidylethanolamine transport via ABC system (n-C14:1, periplasm) | ATP [cytosol] + H2O [cytosol] + Phosphatidylethanolamine (ditetradec-7-enoyl, n-C14:1) [cytosol] → ADP [cytosol] + H+ [cytosol] + Phosphatidylethanolamine (ditetradec-7-enoyl, n-C14:1) [periplasm] + Phosphate [cytosol] | several | - | k141_655_114 | -
Phosphatidylethanolamine transport via ABC system (n-C16:0, periplasm) | ATP [cytosol] + H2O [cytosol] + Phosphatidylethanolamine (dihexadecanoyl, n-C16:0) [cytosol] → ADP [cytosol] + H+ [cytosol] + Phosphatidylethanolamine (dihexadecanoyl, n-C16:0) [periplasm] + Phosphate [cytosol] | several | - | k141_655_114 | -
Phosphatidylethanolamine transport via ABC system (n-C16:1, periplasm) | ATP [cytosol] + H2O [cytosol] + Phosphatidylethanolamine (dihexadec-9enoyl, n-C16:1) [cytosol] → ADP [cytosol] + H+ [cytosol] + Phosphatidylethanolamine (dihexadec-9enoyl, n-C16:1) [periplasm] + Phosphate [cytosol] | several | - | k141_655_114 | -
Phosphatidylethanolamine transport via ABC system (n-C18:0, periplasm) | ATP [cytosol] + H2O [cytosol] + Phosphatidylethanolamine (dioctadecanoyl, n-C18:0) [cytosol] → ADP [cytosol] + H+ [cytosol] + Phosphatidylethanolamine (dioctadecanoyl, n-C18:0) [periplasm] + Phosphate [cytosol] | several | - | k141_655_114 | -
Phosphatidylethanolamine transport via ABC system (n-C18:1, periplasm) | ATP [cytosol] + H2O [cytosol] + Phosphatidylethanolamine (dioctadec-11-enoyl, n-C18:1) [cytosol] → ADP [cytosol] + H+ [cytosol] + Phosphatidylethanolamine (dioctadec-11-enoyl, n-C18:1) [periplasm] + Phosphate [cytosol] | several | - | k141_655_114 | -
Phosphoenolpyruvate phosphate antiporter periplasm | Phosphoenolpyruvate [periplasm] + Phosphate [cytosol] → Phosphoenolpyruvate [cytosol] + Phosphate [periplasm] | several | - | k141_466_62 | -
N-Acetyl-D-glucosamine transport via PEP:Pyr PTS  (periplasm) | N-Acetyl-D-glucosamine [periplasm] + Phosphoenolpyruvate [cytosol] → N-Acetyl-D-glucosamine 6-phosphate [cytosol] + Pyruvate [cytosol] | several | - | (k141_466_283 and k141_680_20) or (k141_466_283 and k141_466_284 and k141_680_20) or (k141_466_283 and k141_466_285 and k141_722_35) or (k141_466_283 and k141_466_284 and k141_466_285 and k141_722_35) | -
N-acetyl-D-mannosamine transport via PTS  (periplasm) | N-Acetyl-D-mannosamine [periplasm] + Phosphoenolpyruvate [cytosol] → N-Acetyl-D-mannosamine 6-phosphate [cytosol] + Pyruvate [cytosol] | several | - | (k141_113_90 and k141_113_91 and k141_113_92 and k141_466_283) or (k141_113_90 and k141_113_91 and k141_113_92 and k141_466_283 and k141_466_284) | -
N-acetylmuramate transport via PEP:Pyr PTS (periplasm) | N-Acetylmuramate [periplasm] + Phosphoenolpyruvate [cytosol] → N-acetylmuramate 6-phosphate [cytosol] + Pyruvate [cytosol] | several | - | (k141_466_283 and k141_466_284 and k141_466_285) or (k141_466_283 and k141_466_284 and k141_466_285 and k141_466_296) | -
Arbutin transport via PEP:Pyr PTS (periplasm) | Arbutin [periplasm] + Phosphoenolpyruvate [cytosol] → Arbutin 6-phosphate [cytosol] + Pyruvate [cytosol] | several | - | (k141_466_283 and k141_466_284 and k141_518_51) or (k141_466_283 and k141_466_284 and k141_518_52) | -
L-ascorbate transport via PEP:Pyr PTS (periplasm) | L-Ascorbate [periplasm] + Phosphoenolpyruvate [cytosol] → L-ascorbate-6-phosphate [cytosol] + Pyruvate [cytosol] | several | - | (k141_466_283 and k141_466_284 and k141_558_59 and k141_558_60) or (k141_466_283 and k141_466_284 and k141_558_58 and k141_558_59 and k141_558_60) | -
Cellobiose transport via PEPPyr PTS | Cellobiose [extracellular space] + Phosphoenolpyruvate [cytosol] → 6-Phospho-beta-D-glucosyl-(1,4)-D-glucose [cytosol] + Pyruvate [cytosol] | several | - | k141_466_284 or (k141_466_284 and k141_685_42) or (k141_466_283 and k141_466_284 and k141_518_51) or (k141_466_284 and k141_685_41 and k141_685_43) or (k141_466_284 and k141_685_42 and k141_685_43) or (k141_466_284 and k141_562_57 and k141_685_41 and k141_685_42) or (k141_466_284 and k141_685_41 and k141_685_42 and k141_685_43) or (k141_466_283 and k141_466_284 and k141_685_41 and k141_685_42 and k141_685_43) | -
Chitobiose transport via PEP:Pyr PTS (periplasm) | N,N'-diacetylchitobiose [periplasm] + Phosphoenolpyruvate [cytosol] → Diacetylchitobiose-6-phosphate [cytosol] + Pyruvate [cytosol] | several | - | k141_466_284 or (k141_466_283 and k141_466_284 and k141_685_41 and k141_685_42 and k141_685_43) | -
Fructose transport via PEP:Pyr PTS (f6p generating) (periplasm) | D-Fructose [periplasm] + Phosphoenolpyruvate [cytosol] → D-Fructose 6-phosphate [cytosol] + Pyruvate [cytosol] | several | - | (k141_113_90 and k141_113_91 and k141_113_92 and k141_466_283) or (k141_113_90 and k141_113_91 and k141_113_92 and k141_466_283 and k141_466_284) | -
D-fructose transport via PEP:Pyr PTS (periplasm) | D-Fructose [periplasm] + Phosphoenolpyruvate [cytosol] → D-Fructose 1-phosphate [cytosol] + Pyruvate [cytosol] | several | - | (k141_466_284 and k141_524_57) or (k141_466_283 and k141_524_57 and k141_524_59) or (k141_466_283 and k141_466_284 and k141_524_57 and k141_524_59) | -
Galactitol transport via PEP:Pyr PTS (periplasm) | Galactitol [periplasm] + Phosphoenolpyruvate [cytosol] → Galactitol 1-phosphate [cytosol] + Pyruvate [cytosol] | several | - | (k141_466_283 and k141_466_284 and k141_780_49 and k141_780_50) or (k141_466_283 and k141_466_284 and k141_780_48 and k141_780_49 and k141_780_50) | -
D-glucosamine transport via PEP:Pyr PTS (periplasm) | D-Glucosamine [periplasm] + Phosphoenolpyruvate [cytosol] → D-Glucosamine 6-phosphate [cytosol] + Pyruvate [cytosol] | several | - | (k141_113_90 and k141_113_91 and k141_113_92 and k141_466_283) or (k141_113_90 and k141_113_91 and k141_113_92 and k141_466_283 and k141_466_284) | -
D-glucose transport via PEP:Pyr PTS (periplasm) | D-Glucose [periplasm] + Phosphoenolpyruvate [cytosol] → D-Glucose 6-phosphate [cytosol] + Pyruvate [cytosol] | several | - | (k141_466_283 and k141_466_285) or (k141_466_283 and k141_466_284 and k141_466_285) or (k141_466_283 and k141_466_285 and k141_722_35) or (k141_113_90 and k141_113_91 and k141_113_92 and k141_466_283) or (k141_466_283 and k141_466_284 and k141_466_285 and k141_693_43) or (k141_466_283 and k141_466_284 and k141_466_285 and k141_722_35) or (k141_113_90 and k141_113_91 and k141_113_92 and k141_466_283 and k141_466_284) | -
Maltose transport via PEP:Pyr PTS (periplasm) | Maltose [periplasm] + Phosphoenolpyruvate [cytosol] → Maltose 6'-phosphate [cytosol] + Pyruvate [cytosol] | several | - | (k141_466_283 and k141_466_285) or (k141_466_283 and k141_466_284 and k141_466_285) or (k141_466_283 and k141_466_284 and k141_466_285 and k141_693_43) | -
2-O-alpha-mannosyl-D-glycerate transport via PEP:Pyr PTS (periplasm) | 2(alpha-D-Mannosyl)-D-glycerate [periplasm] + Phosphoenolpyruvate [cytosol] → 2(alpha-D-Mannosyl-6-phosphate)-D-glycerate [cytosol] + Pyruvate [cytosol] | several | - | k141_19_26 and k141_466_283 and k141_466_284 | -
D-mannose transport via PEP:Pyr PTS (periplasm) | D-Mannose [periplasm] + Phosphoenolpyruvate [cytosol] → D-Mannose 6-phosphate [cytosol] + Pyruvate [cytosol] | several | - | (k141_113_90 and k141_113_91 and k141_113_92 and k141_466_283) or (k141_113_90 and k141_113_91 and k141_113_92 and k141_466_283 and k141_466_284) | -
Mannitol transport via PEP:Pyr PTS (periplasm) | D-Mannitol [periplasm] + Phosphoenolpyruvate [cytosol] → D-Mannitol 1-phosphate [cytosol] + Pyruvate [cytosol] | several | - | (k141_260_8 and k141_466_283) or (k141_260_8 and k141_466_283 and k141_466_284) or (k141_466_283 and k141_466_284 and k141_558_60 and k141_687_68) or (k141_466_283 and k141_466_284 and k141_518_38 and k141_518_39 and k141_518_40) | -
D-sorbitol transport via PEP:Pyr PTS (periplasm) | Phosphoenolpyruvate [cytosol] + D-Sorbitol [periplasm] → Pyruvate [cytosol] + D-Sorbitol 6-phosphate [cytosol] | several | - | k141_466_283 and k141_466_284 and k141_518_38 and k141_518_39 and k141_518_40 | -
Sucrose transport via PEP:Pyr  (periplasm) | Phosphoenolpyruvate [cytosol] + Sucrose [periplasm] → Pyruvate [cytosol] + Sucrose 6-phosphate [cytosol] | several | - | k141_558_108 or (k141_466_283 and k141_466_284 and k141_466_285) or (k141_466_283 and k141_466_284 and k141_466_285 and k141_466_296) | -
D Tagatose transport via PEPPyr PTS periplasm | Phosphoenolpyruvate [cytosol] + D-Tagatose [periplasm] → Pyruvate [cytosol] + D-Tagatose-1-phosphate [cytosol] | several | - | k141_466_284 and k141_524_57 and k141_524_59 | -
Trehalose transport via PEP:Pyr PTS (periplasm) | Phosphoenolpyruvate [cytosol] + Trehalose [periplasm] → Pyruvate [cytosol] + Alpha,alpha'-Trehalose 6-phosphate [cytosol] | several | 2.7.1.69 | k141_285_38 or (k141_466_283 and k141_466_284 and k141_466_285) or (k141_466_283 and k141_466_285 and k141_558_108) or (k141_466_283 and k141_466_284 and k141_466_285 and k141_558_108) | -
Phosphatidylglycerol transport via ABC system (n-C12:0, periplasm) | ATP [cytosol] + H2O [cytosol] + Phosphatidylglycerol (didodecanoyl, n-C12:0) [cytosol] → ADP [cytosol] + H+ [cytosol] + Phosphatidylglycerol (didodecanoyl, n-C12:0) [periplasm] + Phosphate [cytosol] | several | - | k141_655_114 | -
Phosphatidylglycerol transport via ABC system (n-C14:0, periplasm) | ATP [cytosol] + H2O [cytosol] + Phosphatidylglycerol (ditetradecanoyl, n-C14:0) [cytosol] → ADP [cytosol] + H+ [cytosol] + Phosphatidylglycerol (ditetradecanoyl, n-C14:0) [periplasm] + Phosphate [cytosol] | several | - | k141_655_114 | -
Phosphatidylglycerol transport via ABC system (n-C14:1, periplasm) | ATP [cytosol] + H2O [cytosol] + Phosphatidylglycerol (ditetradec-7-enoyl, n-C14:1) [cytosol] → ADP [cytosol] + H+ [cytosol] + Phosphatidylglycerol (ditetradec-7-enoyl, n-C14:1) [periplasm] + Phosphate [cytosol] | several | - | k141_655_114 | -
Phosphatidylglycerol transport via ABC system (n-C16:0, periplasm) | ATP [cytosol] + H2O [cytosol] + Phosphatidylglycerol (dihexadecanoyl, n-C16:0) [cytosol] → ADP [cytosol] + H+ [cytosol] + Phosphatidylglycerol (dihexadecanoyl, n-C16:0) [periplasm] + Phosphate [cytosol] | several | - | k141_655_114 | -
Phosphatidylglycerol transport via ABC system (n-C16:1, periplasm) | ATP [cytosol] + H2O [cytosol] + Phosphatidylglycerol (dihexadec-9-enoyl, n-C16:1) [cytosol] → ADP [cytosol] + H+ [cytosol] + Phosphatidylglycerol (dihexadec-9-enoyl, n-C16:1) [periplasm] + Phosphate [cytosol] | several | - | k141_655_114 | -
Phosphatidylglycerol transport via ABC system (n-C18:0, periplasm) | ATP [cytosol] + H2O [cytosol] + Phosphatidylglycerol (dioctadecanoyl, n-C18:0) [cytosol] → ADP [cytosol] + H+ [cytosol] + Phosphatidylglycerol (dioctadecanoyl, n-C18:0) [periplasm] + Phosphate [cytosol] | several | - | k141_655_114 | -
Phosphatidylglycerol transport via ABC system (n-C18:1, periplasm) | ATP [cytosol] + H2O [cytosol] + Phosphatidylglycerol (dioctadec-11-enoyl, n-C18:1) [cytosol] → ADP [cytosol] + H+ [cytosol] + Phosphatidylglycerol (dioctadec-11-enoyl, n-C18:1) [periplasm] + Phosphate [cytosol] | several | - | k141_655_114 | -
Phosphatidylglycerophosphate transport via ABC system (n-C12:0, periplasm) | ATP [cytosol] + H2O [cytosol] + Phosphatidylglycerophosphate (didodecanoyl, n-C12:0) [cytosol] → ADP [cytosol] + H+ [cytosol] + Phosphatidylglycerophosphate (didodecanoyl, n-C12:0) [periplasm] + Phosphate [cytosol] | several | - | k141_655_114 | -
Phosphatidylglycerophosphate transport via ABC system (n-C14:0, periplasm) | ATP [cytosol] + H2O [cytosol] + Phosphatidylglycerophosphate (ditetradecanoyl, n-C14:0) [cytosol] → ADP [cytosol] + H+ [cytosol] + Phosphatidylglycerophosphate (ditetradecanoyl, n-C14:0) [periplasm] + Phosphate [cytosol] | several | - | k141_655_114 | -
Phosphatidylglycerophosphate transport via ABC system (n-C14:1, periplasm) | ATP [cytosol] + H2O [cytosol] + Phosphatidylglycerophosphate (ditetradec-7-enoyl, n-C14:1) [cytosol] → ADP [cytosol] + H+ [cytosol] + Phosphatidylglycerophosphate (ditetradec-7-enoyl, n-C14:1) [periplasm] + Phosphate [cytosol] | several | - | k141_655_114 | -
Phosphatidylglycerophosphate transport via ABC system (n-C16:0, periplasm) | ATP [cytosol] + H2O [cytosol] + Phosphatidylglycerophosphate (dihexadecanoyl, n-C16:0) [cytosol] → ADP [cytosol] + H+ [cytosol] + Phosphatidylglycerophosphate (dihexadecanoyl, n-C16:0) [periplasm] + Phosphate [cytosol] | several | - | k141_655_114 | -
Phosphatidylglycerophosphate transport via ABC system (n-C16:1, periplasm) | ATP [cytosol] + H2O [cytosol] + Phosphatidylglycerophosphate (dihexadec-9-enoyl, n-C16:1) [cytosol] → ADP [cytosol] + H+ [cytosol] + Phosphatidylglycerophosphate (dihexadec-9-enoyl, n-C16:1) [periplasm] + Phosphate [cytosol] | several | - | k141_655_114 | -
Phosphatidylglycerophosphate transport via ABC system (n-C18:0, periplasm) | ATP [cytosol] + H2O [cytosol] + Phosphatidylglycerophosphate (dioctadecanoyl, n-C18:0) [cytosol] → ADP [cytosol] + H+ [cytosol] + Phosphatidylglycerophosphate (dioctadecanoyl, n-C18:0) [periplasm] + Phosphate [cytosol] | several | - | k141_655_114 | -
Phosphatidylglycerophosphate transport via ABC system (n-C18:1, periplasm) | ATP [cytosol] + H2O [cytosol] + Phosphatidylglycerophosphate (dioctadec-11-enoyl, n-C18:1) [cytosol] → ADP [cytosol] + H+ [cytosol] + Phosphatidylglycerophosphate (dioctadec-11-enoyl, n-C18:1) [periplasm] + Phosphate [cytosol] | several | - | k141_655_114 | -

Subsystem: Transport, Inner Membrane